One subsystem of Path2Models BMID000000140872, a genome-scale metabolic model of Lactobacillus fermentum (strain NBRC 3956 / LMG 18251): 2 reactions and 2 genes.
The model assigns no subsystems; reactions are grouped by the KEGG pathway of their KEGG reaction, so a group may be only a fragment of its pathway. Arrows are two-way because the pipeline did not curate directions.

reaction | equation | compartment | EC | gene rule | PMID
2-phenylacetamide amidohydrolase | H(+) + H2O + 2-phenylacetamide ⇌ H(+) + NH4(+) + phenylacetate | intracellular | 3.5.1.4 | LAF_1175 | -
R05551 | H2O + acrylamide ⇌ acrylate + NH4(+) | intracellular | 3.5.1.4, 3.5.1.49 | LAF_1175 or MetaCyc_GJ2S_1222_MONOMER | -

Subsystem: Styrene degradation